One subsystem of AGORA2 Enterobacter hormaechei YT2, a genome-scale metabolic model of Enterobacter hormaechei YT2, version 2.01: 5 reactions and 3 genes.

1. a-galactosidase (stachyose), EC 3.2.1.22
   Water + Stachyose ⇌ D-Galactose + Raffinose  (cytosol)
   Genes: g.25881.CDS.4002

2. Raffinose galactohydrolase, EC 3.2.1.22
   Water + Raffinose → D-Galactose + Sucrose  (cytosol)
   Genes: g.25881.CDS.4002

3. sucrose hydrolyzing enzyme, EC 3.2.1.26
   Water + Sucrose → D-Fructose + D-glucose  (cytosol)
   Genes: g.25881.CDS.4242

4. raffinose hydrolyzing enzyme, EC 3.2.1.26
   Water + Raffinose → D-Fructose + Melibiose  (cytosol)
   Genes: g.25881.CDS.1126

5. a-galactosidase (melibiose), EC 3.2.1.22
   Water + Melibiose → D-Galactose + D-glucose  (cytosol)
   Genes: g.25881.CDS.4002

Subsystem: Plant polysaccharide degradation